Path2Models BMID000000142361: Butanoate metabolism
Organism: Helicobacter pylori 2017
5 reactions and 10 genes.
The model assigns no subsystems; reactions are grouped by the KEGG pathway of their KEGG reaction, so a group may be only a fragment of its pathway. Arrows are two-way because the pipeline did not curate directions.

1. succinyl-CoA:acetoacetate CoA-transferase, EC 2.8.3.5
   acetoacetate + succinyl-CoA(5-) <-> acetoacetyl-CoA(4-) + succinate(2-)  (intracellular)
   Genes: hp2017_0682 or hp2017_0683

2. Acetyl-CoA:acetyl-CoA C-acetyltransferase, EC 2.3.1.16, 2.3.1.9
   CoA + acetoacetyl-CoA(4-) <-> 2 acetyl-CoA(4-)  (intracellular)
   Genes: hp2017_0684

3. pyruvate:ferredoxin 2-oxidoreductase (CoA-acetylating), EC 1.2.7.-, 1.2.7.1
   H(+) + CO(2) + reduced ferredoxin + acetyl-CoA(4-) <-> CoA + oxidized ferredoxin + pyruvate  (intracellular)
   Genes: hp2017_1060 or hp2017_1061 or hp2017_1062 or hp2017_1063

4. Acetyl-CoA:formate C-acetyltransferase, EC 1.97.1.4, 2.3.1.54
   CoA + pyruvate <-> acetyl-CoA(4-) + formate  (intracellular)
   Genes: hp2017_1060 or hp2017_1061 or hp2017_1062 or hp2017_1063

5. Succinate:ubiquinone oxidoreductase, EC 1.3.5.1
   succinate(2-) + Ubiquinone <-> Ubiquinol + fumarate(2-)  (intracellular)
   Genes: hp2017_0195 or hp2017_0196 or hp2017_0197

Genes: hp2017_1060, hp2017_1061, hp2017_1062, hp2017_1063, hp2017_0684, hp2017_0682, hp2017_0683, hp2017_0195, hp2017_0196, hp2017_0197